One subsystem of Path2Models BMID000000141543, a genome-scale metabolic model of Pelodictyon luteolum (strain DSM 273): 16 reactions and 15 genes.
The model assigns no subsystems; reactions are grouped by the KEGG pathway of their KEGG reaction, so a group may be only a fragment of its pathway. Arrows are two-way because the pipeline did not curate directions.

- H(+) + AMP + Holo-[carboxylase] <=> biotinyl-5'-AMP + Apo-[carboxylase] in the intracellular. Biotinyl-5'-AMP:apo-[carboxylase] ligase (AMP-forming) (EC 6.3.4.10, 6.3.4.11, 6.3.4.15, 6.3.4.9), encoded by Plut_2071.
- H(+) + ATP + biotin <=> diphosphate(3-) + biotinyl-5'-AMP in the intracellular. biotin:CoA ligase (AMP-forming) (EC 6.2.1.11, 6.3.4.10, 6.3.4.11, 6.3.4.15, 6.3.4.9), encoded by Plut_2071.
- diphosphate(3-) + AMP + pimeloyl-CoA(5-) <=> CoA + pimelate(2-) + ATP in the intracellular. 6-Carboxyhyxanoate:CoA ligase (AMP-forming) (EC 6.2.1.14), encoded by MetaCyc_GHDM_267_MONOMER.
- 3 H(+) + dethiobiotin(1-) + ADP + phosphate <=> 7,8-diaminononanoate cation + CO(2) + ATP in the intracellular. 7,8-Diaminononanoate:carbon-dioxide cyclo-ligase (EC 6.3.3.3), encoded by Plut_2066 or MetaCyc_GHDM_2069_MONOMER.
- H(+) + L-alanine zwitterion + pimeloyl-CoA(5-) <=> 8-amino-7-oxononanoic acid zwitterion + CoA + CO(2) in the intracellular. 6-Carboxyhexanoyl-CoA:L-alanine C-carboxyhexanoyltransferase (decarboxylating) (EC 2.3.1.47), encoded by Plut_0257 or Plut_2069 or MetaCyc_GHDM_267_MONOMER or MetaCyc_GHDM_2072_MONOMER.
- 8-amino-7-oxononanoic acid zwitterion + S-adenosyl-L-methionine <=> 7,8-diaminononanoate cation + S-adenosyl-4-methylthio-2-oxobutanoate in the intracellular. S-Adenosyl-L-methionine:8-amino-7-oxononanoate aminotransferase (EC 2.6.1.62), encoded by Plut_2065 or MetaCyc_GHDM_2068_MONOMER.
- 8-amino-7-oxononanoic acid zwitterion + CO(2) + holo-[acyl-carrier protein] <=> Pimelyl-[acyl-carrier protein] + L-alanine zwitterion in the intracellular. RXN-11484.c (EC 2.3.1.47), encoded by Plut_0257 or Plut_2069.
- Pimelyl-[acyl-carrier protein] + methanol <=> Pimelyl-[acyl-carrier protein] methyl ester + H2O in the intracellular. pimelyl-[acyl-carrier protein] methyl ester hydrolase (EC 3.1.1.85), encoded by Plut_2068.
- H(+) + NADPH + Enoylpimeloyl-[acp] methyl ester <=> Pimelyl-[acyl-carrier protein] methyl ester + NADP(+) in the intracellular. pimelyl-[acyl-carrier protein]-methyl-ester:NADP+ oxidoreductase (EC 1.3.1.10), encoded by Plut_0458.
- H(+) + NADPH + 3-Ketoglutaryl-[acp] methyl ester <=> NADP(+) + 3-Hydroxyglutaryl-[acp] methyl ester in the intracellular. 3-hydroxyglutaryl-[acp]-methyl-ester:NADP+ oxidoreductase (EC 1.1.1.100), encoded by Plut_0131.
- H(+) + NADPH + Enoylglutaryl-[acp] methyl ester <=> NADP(+) + Glutaryl-[acp] methyl ester in the intracellular. glutaryl-[acp]-methyl-ester:NADP+ oxidoreductase (EC 1.3.1.10), encoded by Plut_0458.
- CO(2) + holo-[acyl-carrier protein] + 3-Ketopimeloyl-[acp] methyl ester <=> carboxyacetyl-[acyl-carrier protein] + Glutaryl-[acp] methyl ester in the intracellular. glutaryl-[acp]-methyl-ester:malonyl-[acyl-carrier protein] C-acyltransferase (decarboxylating) (EC 2.3.1.179, 2.3.1.41), encoded by Plut_0129.
- H(+) + S-adenosyl-L-homocysteine + Malonyl-[acp] methyl ester <=> S-adenosyl-L-methionine + carboxyacetyl-[acyl-carrier protein] in the intracellular. S-adenosyl-L-methionine:malonyl-CoA O-methyltransferase (EC 2.1.1.197), encoded by Plut_2067.
- 2 H(+) + dethiobiotin(1-) + 2 S-adenosyl-L-methionine + 2 e(-) + a sulfur acceptor <=> biotin + 2 5'-deoxyadenosine + 2 L-methionine zwitterion in the intracellular. dethiobiotin:sulfur sulfurtransferase (EC 2.8.1.6), encoded by Plut_2070.
- CO(2) + holo-[acyl-carrier protein] + 3-Ketoglutaryl-[acp] methyl ester <=> carboxyacetyl-[acyl-carrier protein] + Malonyl-[acp] methyl ester in the intracellular. malonyl-[acyl-carrier protein]-methyl-ester:malonyl-[acyl-carrier protein] C-acyltransferase (EC 2.3.1.179, 2.3.1.41), encoded by Plut_0129.
- H(+) + NADPH + 3-Ketopimeloyl-[acp] methyl ester <=> NADP(+) + 3-Hydroxypimeloyl-[acp] methyl ester in the intracellular. 3-hydroxypimeloyl-[acp]-methyl-ester:NADP+ oxidoreductase (EC 1.1.1.100), encoded by Plut_0131.

Genes: Plut_2071, Plut_2070, Plut_2066, MetaCyc_GHDM_2069_MONOMER, Plut_2065, MetaCyc_GHDM_2068_MONOMER, Plut_0257, Plut_2069, MetaCyc_GHDM_267_MONOMER, MetaCyc_GHDM_2072_MONOMER, Plut_2067, Plut_0131, Plut_0458, Plut_0129, Plut_2068

Subsystem: Biotin metabolism